GCA_000012845.1 (dienerlab/2026_strain_course): pentose phosphate pathway (non-oxidative branch)
Organism: an organism or community that the file does not name
14 reactions and 3 genes.

1. Ribulose Phosphate 3 Epimerase, EC 5.1.3.1
   L-ribulose-5-phosphate <-> L-Xylulose 5-phosphate  (cytosol)
   Genes: CP000140_1_1729

2. D-ribose-5-phosphate aldose-ketose-isomerase, EC 5.3.1.6
   ribose-5-phosphate <-> D-Ribulose5-phosphate  (cytosol)

3. D-Ribulose-5-phosphate 3-epimerase, EC 5.1.3.1
   D-Ribulose5-phosphate <-> D-Xylulose5-phosphate  (cytosol)
   Genes: CP000140_1_1729

4. D-Fructose 6-phosphate:D-glyceraldehyde-3-phosphate glycolaldehyde transferase, EC 2.2.1.1
   D-fructose-6-phosphate + Glyceraldehyde3-phosphate <-> D-Xylulose5-phosphate + D-Erythrose4-phosphate  (cytosol)
   Genes: CP000140_1_1700

5. Sedoheptulose-7-phosphate:D-glyceraldehyde-3-phosphate glycolaldehyde transferase, EC 2.2.1.1
   Glyceraldehyde3-phosphate + Sedoheptulose7-phosphate <-> ribose-5-phosphate + D-Xylulose5-phosphate  (cytosol)
   Genes: CP000140_1_1700

6. sedoheptulose-7-phosphate:D-glyceraldehyde-3-phosphate glycolaldehydetransferase, EC 2.2.1.1
   ribose-5-phosphate + Aminofructose 6-phosphate <-> Sedoheptulose7-phosphate + Iminoerythrose 4-phosphate  (cytosol)
   Genes: CP000140_1_1700

7. sedoheptulose-7-phosphate:D-glyceraldehyde-3-phosphate glyceronetransferase, EC 2.2.1.2
   Glyceraldehyde3-phosphate + Sedoheptulose7-phosphate <-> D-fructose-6-phosphate + D-Erythrose4-phosphate  (cytosol)
   Genes: CP000140_1_3017

8. beta-D-Fructose 6-phosphate:D-glyceraldehyde-3-phosphate glycolaldehyde transferase, EC 2.2.1.1
   Glyceraldehyde3-phosphate + 6-O-phosphonato-beta-D-fructofuranose <-> D-Xylulose5-phosphate + D-Erythrose4-phosphate  (cytosol)
   Genes: CP000140_1_1700

9. D-xylulose-5-phosphate:thiamin diphosphate glycolaldehydetransferase, EC 2.2.1.1
   TPP + D-Xylulose5-phosphate <-> Glyceraldehyde3-phosphate + 2-(1,2-Dihydroxyethyl)-TPP  (cytosol)
   Genes: CP000140_1_1700

10. Sedoheptulose-7-phosphate:D-glyceraldehyde-3-phosphate glycolaldehyde transferase, EC 2.2.1.1
   Glyceraldehyde3-phosphate + Sedoheptulose7-phosphate <-> D-Xylulose5-phosphate + alpha-D-Ribose 5-phosphate  (cytosol)
   Genes: CP000140_1_1700

11. D-ribose-5-phosphate aldose-ketose-isomerase, EC 5.3.1.6
   alpha-D-Ribose 5-phosphate <-> D-Ribulose5-phosphate  (cytosol)

12. sedoheptulose-7-phosphate:D-glyceraldehyde-3-phosphate glycolaldehydetransferase, EC 2.2.1.1
   Aminofructose 6-phosphate + alpha-D-Ribose 5-phosphate <-> Sedoheptulose7-phosphate + Iminoerythrose 4-phosphate  (cytosol)
   Genes: CP000140_1_1700

13. D-Sedoheptulose-7-phosphate:thiamin diphosphate glycolaldehydetransferase, EC 2.2.1.1
   TPP + Sedoheptulose7-phosphate <-> ribose-5-phosphate + 2-(1,2-Dihydroxyethyl)-TPP  (cytosol)
   Genes: CP000140_1_1700

14. D-Sedoheptulose-7-phosphate:thiamin diphosphate glycolaldehydetransferase, EC 2.2.1.1
   TPP + Sedoheptulose7-phosphate <-> 2-(1,2-Dihydroxyethyl)-TPP + alpha-D-Ribose 5-phosphate  (cytosol)
   Genes: CP000140_1_1700

Genes: CP000140_1_1700, CP000140_1_1729, CP000140_1_3017